Organism: Bos taurus
Category: Metabolic

Description
A triglyceride (TG, triacylglycerol, TAG, or triacylglyceride) is an ester derived from glycerol and three fatty acids. Triglycerides are the main constituents of body fat in humans and other animals, as well as vegetable fat. They are also present in the blood to enable the bidirectional transference of adipose fat and blood glucose from the liver, and are a major component of human skin oils (Wikipedia). De novo biosynthesis of triglycerides is also known as the phosphatidic acid pathway, and it is mainly associated with the liver and adipose tissue. All membrane-localized enzymes are coloured dark green in the image. First, dihydroxyacetone phosphate (or glycerone phosphate) from glycolysis is used by the cytosolic enzyme glycerol-3-phosphate dehydrogenase [NAD(+)] to synthesize sn-glycerol 3-phosphate. Second, the mitochondrial outer membrane enzyme glycerol-3-phosphate acyltransferase esterifies an acyl-group to the sn-1 position of sn-glycerol 3-phosphate to form 1-acyl-sn-glycerol 3-phosphate (lysophosphatidic acid or LPA). The next three steps are localized to the endoplasmic reticulum membrane. The enzyme 1-acyl-sn-glycerol-3-phosphate acyltransferase converts LPA into phosphatidic acid (1,2-diacyl-sn-glycerol 3-phosphate) by esterifying an acyl-group to the sn-2 position of the glycerol backbone. Next, magnesium-dependent phosphatidate phosphatase catalyzes the conversion of phosphatidic acid into diacylglycerol. Last, the enzyme diacylglycerol O-acyltransferase synthesizes triacylglycerol from diacylglycerol and a fatty acyl-CoA.

Steps
1. NADH + Dihydroxyacetone phosphate + Hydrogen Ion => NAD + Glycerol 3-phosphate; enzyme: Glycerol-3-phosphate dehydrogenase [NAD(+)], cytoplasmic (GPD1)
2. Heneicosanoyl-CoA + Glycerol 3-phosphate => Coenzyme A + LPA(21:0/0:0); enzyme: Dihydroxyacetone phosphate acyltransferase (GNPAT)
3. Transport: LPA(21:0/0:0) [Mitochondrial Outer Membrane] => LPA(21:0/0:0) [Endoplasmic Reticulum Membrane]
4. Heneicosanoyl-CoA + LPA(21:0/0:0) => Coenzyme A + PA(21:0/21:0); enzyme: 1-acyl-sn-glycerol-3-phosphate acyltransferase alpha (AGPAT1)
5. Water + PA(21:0/21:0) => Phosphate + DG(21:0/21:0/0:0); enzyme: Lipin 1 (LPIN1)
6. Pentadecanoyl-CoA + DG(21:0/21:0/0:0) => Coenzyme A + TG(21:0/21:0/15:0); enzyme: Diacylglycerol O-acyltransferase 1 (DGAT1)

Linked pathways
Glycolysis via Dihydroxyacetone phosphate

Proteins
Glycerol-3-phosphate dehydrogenase [NAD(+)], cytoplasmic (GPD1, Q5EA88); Dihydroxyacetone phosphate acyltransferase (GNPAT, A4IF87); Lipin 1 (LPIN1, E1BPE8); Diacylglycerol O-acyltransferase 1 (DGAT1, Q8MK44); 1-acyl-sn-glycerol-3-phosphate acyltransferase alpha (AGPAT1, Q95JH2)

Metabolites
Coenzyme A; DG(21:0/21:0/0:0); Dihydroxyacetone phosphate; Glycerol 3-phosphate; Heneicosanoyl-CoA; Hydrogen Ion; LPA(21:0/0:0); NAD; NADH; PA(21:0/21:0); Pentadecanoyl-CoA; Phosphate; TG(21:0/21:0/15:0); Water

Pathway: De Novo Triacylglycerol Biosynthesis TG(21:0/21:0/15:0) (SMP0108382, PW109424)